One subsystem of Pseudomonas putida KT2440 merged with RP_model_1_4 (brsynth/rptools), a genome-scale metabolic model of Pseudomonas putida KT2440: 7 reactions and 8 genes.

1. R2E73F0DF, EC 3.6.1.67
   H2O + 7,8-dihydroneopterin 3'-triphosphate → H(+) + diphosphate + 7,8-dihydroneopterin 3'-phosphate  (cytoplasm)
   Genes: Q88CP1_PSEPK or Q88F38_PSEPK
   Rhea 25302, 25303; KEGG R04638; MetaNetX MNXR97680

2. R886517A4, EC 3.6.1.-
   7,8-dihydroneopterin 3'-phosphate + H2O → 7,8-dihydroneopterin + phosphate  (cytoplasm)
   Genes: Q88CP1_PSEPK or Q88F38_PSEPK
   Rhea 25306, 25307; KEGG R04621; MetaNetX MNXR126238

3. R562E14E9, EC 3.6.1.-, 3.6.1.23, 3.6.1.9
   H2O + dUTP → H(+) + diphosphate + dUMP  (cytoplasm)
   Genes: DUT_PSEPK
   Rhea 10248, 10249; KEGG R02100; MetaNetX MNXR97822

4. R6933A465, EC 4.1.3.38
   4-amino-4-deoxychorismate(1-) → H(+) + pyruvate + 4-aminobenzoate  (cytoplasm)
   Genes: Q88LL3_PSEPK
   Rhea 16201, 16202; KEGG R05553; MetaNetX MNXR95436

5. RA33F30C7, EC 2.5.1.15
   4-aminobenzoate + 2-Amino-4-hydroxy-6-hydroxymethyl-7-8-dihydropteridinediphosphate → H(+) + diphosphate + 7,8-dihydropteroate  (cytoplasm)
   Genes: Q88DV2_PSEPK
   MetaNetX MNXR143108

6. R52C2A66F, EC 6.3.2.12, 6.3.2.17
   ATP + 7,8-dihydropteroate + L-glutamate → H(+) + 7,8-dihydrofolate + ADP + phosphate  (cytoplasm)
   Genes: Q88LD8_PSEPK
   Rhea 23584, 23585; KEGG R02237; MetaNetX MNXR140043

7. R96290CDA, EC 1.5.1.15, 3.5.4.9
   H(+) + (6S)-10-formyltetrahydrofolate ⇌ H2O + 5,10-methenyltetrahydrofolate  (cytoplasm)
   Genes: FOLD1_PSEPK or FOLD2_PSEPK
   Rhea 23700, 23701; KEGG R01655; MetaNetX MNXR101748

Subsystem: seed:Folate Biosynthesis/Folate to Tetrahydrofolate